filtered-Reactions.tbl (DriesClose/Validation-PaRMMoSaHN): incomplete reductive TCA cycle
Organism: an organism or community that the file does not name
5 reactions and 11 genes.

reaction | equation | compartment | EC | gene rule | PMID
(S)-malate hydro-lyase (fumarate-forming) | L-Malate <=> H2O + Fumarate | cytosol | 4.2.1.2 | OCPOBL_10285 | -
Pyruvate:carbon-dioxide ligase (ADP-forming) | Pyruvate + ATP + H2CO3 => H+ + ADP + Phosphate + Oxaloacetate | cytosol | 6.4.1.1 | OCPOBL_02505 | -
pyruvate ferredoxin oxidoreductase | CO2 + H+ + Acetyl-CoA + 2 Reducedferredoxin <=> Pyruvate + CoA + 2 Oxidizedferredoxin | cytosol | 1.2.7.1, 1.2.7.2 | OCPOBL_25175 | -
PDH2 | Pyruvate + 2 H+ + CoA + FMN => CO2 + Acetyl-CoA + FMNH2 | cytosol | 1.2.7.1, 1.2.7.2 | OCPOBL_25175 | -
2-oxobutanoate:ferredoxin 2-oxidoreductase (CoA-propionylating) | CoA + 2-Oxobutyrate + 2 Oxidizedferredoxin => CO2 + H+ + Propionyl-CoA + 2 Reducedferredoxin | cytosol | 1.2.7.1, 1.2.7.2 | (OCPOBL_00450 or OCPOBL_19105 or OCPOBL_28265) and (OCPOBL_00455 or OCPOBL_19100 or OCPOBL_28270) and (OCPOBL_03960 or OCPOBL_26950) and OCPOBL_25175 | -